Reactions with no subsystem in Escherichia coli O85:H1 (part 2 of 3)
Subsystem of Escherichia_coli_O85:H1_strain_03-3638_SEED_model (emmamglass/reconstructor), a genome-scale metabolic model of Escherichia coli O85:H1. It holds 404 reactions and 276 genes.

124. 4-methyl-hexanoyl-ACP:malonyl-[acyl-carrier-protein] C-acyltransferase (decarboxylating) (rxn05363_c0), EC 2.3.1.0
   Malonyl-acyl-carrierprotein- + 4-methyl-hexanoyl-ACP → CO2 + ACP + 6-methyl-3-oxo-octanoyl-ACP  (cytosol_0)
   Genes: fig|2848143.3.peg.957 and fig|2848143.3.peg.953

125. 6-methyl-3-oxo-octanoyl-ACP:NADP+ oxidoreductase (rxn05364_c0), EC 1.1.1.0
   H+ + NADPH + 6-methyl-3-oxo-octanoyl-ACP → 6-methyl-3-hydroxy-octanoyl-ACP + NADP  (cytosol_0)
   Genes: unknown gene

126. 6-methyl-3-hydroxy-octanoyl-ACP hydro-lyase (rxn05365_c0), EC 4.2.1.0
   6-methyl-3-hydroxy-octanoyl-ACP → H2O + 6-methyl-trans-oct-2-enoyl-ACP  (cytosol_0)
   Genes: unknown gene

127. 6-methyl-trans-oct-2-enoyl-ACP:NAD+ oxidoreductase (A-specific) (rxn05434_c0), EC 1.3.1.0
   NADH + H+ + 6-methyl-trans-oct-2-enoyl-ACP → NAD + 6-methyl-octanoyl-ACP  (cytosol_0)
   Genes: fig|2848143.3.peg.693

128. 3-Oxooctodecanoyl-ACP:malonyl-[acyl-carrier-protein] C-acyltransferase (decarboxylating) (rxn05460_c0), EC 2.3.1.0
   hexadecanoyl-acp + Malonyl-acyl-carrierprotein- → CO2 + ACP + 3-Oxooctodecanoyl-ACP  (cytosol_0)
   Genes: fig|2848143.3.peg.957 and fig|2848143.3.peg.953

129. 8-methyl-nonanoyl-ACP:malonyl-[acyl-carrier-protein] C-acyltransferase (decarboxylating) (rxn05421_c0), EC 2.3.1.0
   Malonyl-acyl-carrierprotein- + 8-methyl-nonanoyl-ACP → CO2 + ACP + 10-methyl-3-oxo-undecanoyl-ACP  (cytosol_0)
   Genes: fig|2848143.3.peg.953 and fig|2848143.3.peg.957

130. 10-methyl-undecanoyl-ACP:malonyl-[acyl-carrier-protein] C-acyltransferase (decarboxylating) (rxn05425_c0), EC 2.3.1.0
   Malonyl-acyl-carrierprotein- + 10-methyl-undecanoyl-ACP → CO2 + ACP + 12-methyl-3-oxo-tridecanoyl-ACP  (cytosol_0)
   Genes: fig|2848143.3.peg.953 and fig|2848143.3.peg.957

131. 5-methyl-3-oxo-hexanoyl-ACP:NADP+ oxidoreductase (rxn05385_c0), EC 1.1.1.0
   H+ + NADPH + 5-methyl-3-oxo-hexanoyl-ACP → NADP + 5-methyl-3-hydroxy-hexanoyl-ACP  (cytosol_0)
   Genes: unknown gene

132. 5-methyl-3-hydroxy-hexanoyl-ACP hydro-lyase (rxn05386_c0), EC 4.2.1.0
   5-methyl-3-hydroxy-hexanoyl-ACP → 5-methyl-trans-hex-2-enoyl-ACP + H2O  (cytosol_0)
   Genes: unknown gene

133. 5-methyl-trans-hex-2-enoyl-ACP:NAD+ oxidoreductase (A-specific) (rxn05439_c0), EC 1.3.1.0
   NADH + H+ + 5-methyl-trans-hex-2-enoyl-ACP → NAD + 5-methyl-hexanoyl-ACP  (cytosol_0)
   Genes: fig|2848143.3.peg.693

134. 4-methyl-3-oxo-hexanoyl-ACP:NADP+ oxidoreductase (rxn05360_c0), EC 1.1.1.0
   NADPH + H+ + 4-methyl-3-oxo-hexanoyl-ACP → 4-methyl-3-hydroxy-hexanoyl-ACP + NADP  (cytosol_0)
   Genes: unknown gene

135. 4-methyl-3-hydroxy-hexanoyl-ACP hydro-lyase (rxn05361_c0), EC 4.2.1.0
   4-methyl-3-hydroxy-hexanoyl-ACP → H2O + 4-methyl-trans-hex-2-enoyl-ACP  (cytosol_0)
   Genes: unknown gene

136. 4-methyl-trans-hex-2-enoyl-ACP:NAD+ oxidoreductase (A-specific) (rxn05433_c0), EC 1.3.1.0
   NADH + H+ + 4-methyl-trans-hex-2-enoyl-ACP → NAD + 4-methyl-hexanoyl-ACP  (cytosol_0)
   Genes: fig|2848143.3.peg.693

137. Lysophospholipase L1 (2-acylglycerophosphotidate, n-C18:0) (periplasm) (rxn08801_c0), EC 3.1.1.5
   H2O + 1-octadecanoyl-sn-glycerol 3-phosphate ⇌ H+ + Glycerol-3-phosphate + ocdca  (cytosol_0)
   Genes: fig|2848143.3.peg.2824

138. Phosphatidylglycerol synthase (n-C16:0) (rxn09111_c0), EC 2.7.8.5
   Glycerol-3-phosphate + CDP-1,2-dihexadecanoylglycerol ⇌ CMP + Phosphatidylglycerophosphate dihexadecanoyl  (cytosol_0)
   Genes: fig|2848143.3.peg.90

139. phosphatidylglycerol phosphate phosphatase (n-C16:0) (rxn09104_c0), EC 3.1.3.27
   H2O + Phosphatidylglycerophosphate dihexadecanoyl → Phosphate + H+ + Phosphatidylglycerol dihexadecanoyl  (cytosol_0)
   Genes: fig|2848143.3.peg.1586 or fig|2848143.3.peg.705

140. Phosphatidylglycerol synthase (n-C18:1) (rxn09114_c0), EC 2.7.8.5
   Glycerol-3-phosphate + CDP-1,2-dioctadec-11-enoylglycerol ⇌ CMP + Phosphatidylglycerophosphate dioctadec-11-enoyl  (cytosol_0)
   Genes: fig|2848143.3.peg.90

141. phosphatidylglycerol phosphate phosphatase (n-C18:1) (rxn09107_c0), EC 3.1.3.27
   H2O + Phosphatidylglycerophosphate dioctadec-11-enoyl → Phosphate + H+ + Phosphatidylglycerol dioctadec-11-enoyl  (cytosol_0)
   Genes: fig|2848143.3.peg.1586 or fig|2848143.3.peg.705

142. Lysophospholipase L2 (2-acylglycerophosphotidate, n-C18:0) (rxn08822_c0), EC 3.1.1.5
   H2O + 2-octadecanoyl-sn-glycerol 3-phosphate ⇌ 2 H+ + Glycerol-3-phosphate + ocdca  (cytosol_0)
   Genes: fig|2848143.3.peg.2824

143. isohexadecanoyl-CDPdiacylglycerol:sn-glycerol-3-phosphate 3-phosphatidyltransferase (rxn10264_c0), EC 2.7.8.5
   Glycerol-3-phosphate + CDP-1,2-diisohexadecanoylglycerol ⇌ CMP + Diisohexadecanoylphosphatidylglycerophosphate  (cytosol_0)
   Genes: fig|2848143.3.peg.90

144. isohexadecanoyl-Phosphatidylglycerophosphate phosphohydrolase (rxn10270_c0), EC 3.1.3.27
   H2O + Diisohexadecanoylphosphatidylglycerophosphate → Phosphate + H+ + Diisohexadecanoylphosphatidylglycerol  (cytosol_0)
   Genes: fig|2848143.3.peg.1586 or fig|2848143.3.peg.705

145. Lysophospholipase L2 (2-acylglycerophosphotidate, n-C16:1) (rxn08821_c0), EC 3.1.1.5
   H2O + 2-hexadec-9-enoyl-sn-glycerol 3-phosphate ⇌ 2 H+ + Glycerol-3-phosphate + hexadecenoate  (cytosol_0)
   Genes: fig|2848143.3.peg.2824

146. glycerol-3-phosphate dehydrogenase (menaquinone-8) (rxn08557_c0), EC 1.1.99.5
   Glycerol-3-phosphate + Menaquinone 8 → Glycerone-phosphate + Menaquinol 8  (cytosol_0)
   Genes: fig|2848143.3.peg.3315 or (fig|2848143.3.peg.4535 and fig|2848143.3.peg.4536)

147. Glycerone phosphate phosphohydrolase (alkaline optimum) (rxn00743_c0), EC 3.1.3.1, 3.1.3.2
   H2O + Glycerone-phosphate → Phosphate + Glycerone  (cytosol_0)
   Genes: fig|2848143.3.peg.1624

148. fumarate reductase (rxn08527_c0), EC 1.3.99.1
   Fumarate + Menaquinol 8 ⇌ Succinate + Menaquinone 8  (cytosol_0)
   Genes: (fig|2848143.3.peg.1306 or fig|2848143.3.peg.2334) or (fig|2848143.3.peg.2388 and fig|2848143.3.peg.2389 and fig|2848143.3.peg.1307 and fig|2848143.3.peg.2386 and unknown gene and fig|2848143.3.peg.1308) or ((fig|2848143.3.peg.1306 or fig|2848143.3.peg.2334) and fig|2848143.3.peg.1305)

149. protoporphyrinogen oxidase (anaerobic) (rxn09180_c0), EC 1.3.3.4
   3 Fumarate + ProtoporphyrinogenIX ⇌ 3 Succinate + Protoporphyrin  (cytosol_0)
   Genes: fig|2848143.3.peg.2783

150. fumarate reductase (rxn08528_c0), EC 1.3.99.1
   Fumarate + 2-Demethylmenaquinol 8 ⇌ Succinate + 2-Demethylmenaquinone 8  (cytosol_0)
   Genes: (fig|2848143.3.peg.1306 or fig|2848143.3.peg.2334) or (unknown gene and fig|2848143.3.peg.1308 and fig|2848143.3.peg.1307 and fig|2848143.3.peg.2388 and fig|2848143.3.peg.2389 and fig|2848143.3.peg.2386) or ((fig|2848143.3.peg.2334 or fig|2848143.3.peg.1306) and fig|2848143.3.peg.1305)

151. quinone reductase (rxn08976_c0), EC 1.6.5.2, 1.6.5.3
   NADH + H+ + 2-Demethylmenaquinone 8 → NAD + 2-Demethylmenaquinol 8  (cytosol_0)
   Genes: fig|2848143.3.peg.939 or fig|2848143.3.peg.4941

152. Glycolate oxidase (rxn08657_c0)
   Glycolate + 2-Demethylmenaquinone 8 → Glyoxalate + 2-Demethylmenaquinol 8  (cytosol_0)
   Genes: fig|2848143.3.peg.3766 and fig|2848143.3.peg.3765 and fig|2848143.3.peg.3767

153. Glycolate oxidase (rxn08655_c0)
   Glycolate + Ubiquinone-8 ⇌ Glyoxalate + Ubiquinol-8  (cytosol_0)
   Genes: fig|2848143.3.peg.3766 and fig|2848143.3.peg.3767 and fig|2848143.3.peg.3765

154. S-adenosylmethione:2-demethylmenaquinone methyltransferase (rxn10094_c0)
   S-Adenosyl-L-methionine + 2-Demethylmenaquinone 8 → S-Adenosyl-homocysteine + H+ + Menaquinone 8  (cytosol_0)
   Genes: unknown gene

155. S-Adenosyl-L-methionine:calmodulin-L-lysine N6-methyltransferase (rxn06570_c0), EC 2.1.1.60
   S-Adenosyl-L-methionine + Calmodulin L-lysine ⇌ S-Adenosyl-homocysteine + H+ + Calmodulin N6-methyl-L-lysine  (cytosol_0)
   Genes: fig|2848143.3.peg.4546

156. S Adenosyl L methionine unsaturated phospholipid methyltransferase methenylating (rxn06372_c0), EC 2.1.1.16
   S-Adenosyl-L-methionine + Phospholipid olefinic fatty acid ⇌ S-Adenosyl-homocysteine + H+ + Phospholipid methylene fatty acid  (cytosol_0)
   Genes: fig|2848143.3.peg.2798

157. S adenosyl L methionine E prop 1 ene 1 2 3 tricarboxylate 2 O methyltransferase (rxn04016_c0), EC 2.1.1.144
   S-Adenosyl-L-methionine + trans-Aconitate ⇌ S-Adenosyl-homocysteine + (E)-3-(Methoxycarbonyl)pent-2-enedioate  (cytosol_0)
   Genes: fig|2848143.3.peg.542

158. NADH dehydrogenase (menaquinone-8 & 0 protons) (rxn08971_c0), EC 1.6.5.3
   NADH + H+ + Menaquinone 8 → NAD + Menaquinol 8  (cytosol_0)
   Genes: fig|2848143.3.peg.939 or fig|2848143.3.peg.4941

159. Malate dehydrogenase (menaquinone 8 as acceptor) (rxn08901_c0), EC 1.1.99.16
   L-Malate + Menaquinone 8 → Oxaloacetate + Menaquinol 8  (cytosol_0)
   Genes: fig|2848143.3.peg.4567

160. citrate oxaloacetate lyase forming acetate from the pro S carboxymethyl group of citrate (rxn00265_c0), EC 4.1.3.6
   Citrate ⇌ Acetate + Oxaloacetate  (cytosol_0)
   Genes: fig|2848143.3.peg.1411 or fig|2848143.3.peg.1412 or fig|2848143.3.peg.1410

161. 4-Methylumbelliferyl-acetate acylhydrolase (rxn02892_c0), EC 3.1.1.56
   H2O + 4-Methylumbelliferyl acetate ⇌ Acetate + H+ + Hymecromone  (cytosol_0)
   Genes: fig|2848143.3.peg.1526

162. L-Lactate dehydrogenase (menaquinone) (rxn08793_c0), EC 1.1.2.3
   L-Lactate + Menaquinone 8 → Pyruvate + Menaquinol 8  (cytosol_0)
   Genes: fig|2848143.3.peg.3093

163. pyruvate ferredoxin oxidoreductase (rxn05938_c0), EC 1.2.7.1
   CO2 + Acetyl-CoA + H+ + Reducedferredoxin ⇌ CoA + Pyruvate + Oxidizedferredoxin  (cytosol_0)
   Genes: fig|2848143.3.peg.644

164. 2-Acetolactate pyruvate-lyase (carboxylating) (rxn02185_c0), EC 2.2.1.6
   TPP + ALCTT ⇌ Pyruvate + 2-Hydroxyethyl-ThPP  (cytosol_0)
   Genes: (fig|2848143.3.peg.2877 or fig|2848143.3.peg.1985 or fig|2848143.3.peg.2969) and (fig|2848143.3.peg.2968 or fig|2848143.3.peg.1986 or fig|2848143.3.peg.2878)

165. (S)-2-Aceto-2-hydroxybutanoate pyruvate-lyase (carboxylating) (rxn03194_c0), EC 2.2.1.6
   2-Oxobutyrate + 2-Hydroxyethyl-ThPP ⇌ TPP + 2-Aceto-2-hydroxybutanoate  (cytosol_0)
   Genes: (fig|2848143.3.peg.2969 or fig|2848143.3.peg.1985 or fig|2848143.3.peg.2877) and (fig|2848143.3.peg.2968 or fig|2848143.3.peg.1986 or fig|2848143.3.peg.2878)

166. Ferredoxin:NADP+ oxidoreductase (rxn05937_c0), EC 1.18.1.2
   NADP + H+ + Reducedferredoxin ⇌ NADPH + Oxidizedferredoxin  (cytosol_0)
   Genes: fig|2848143.3.peg.2709

167. Glycolate oxidase (rxn08656_c0)
   Glycolate + Menaquinone 8 → Glyoxalate + Menaquinol 8  (cytosol_0)
   Genes: fig|2848143.3.peg.3767 and fig|2848143.3.peg.3765 and fig|2848143.3.peg.3766

168. Phosphatidylglycerol synthase (n-C18:0) (rxn09113_c0), EC 2.7.8.5
   Glycerol-3-phosphate + CDP-1,2-dioctadecanoylglycerol ⇌ CMP + Phosphatidylglycerophosphate dioctadecanoyl  (cytosol_0)
   Genes: fig|2848143.3.peg.90

169. phosphatidylglycerol phosphate phosphatase (n-C18:0) (rxn09106_c0), EC 3.1.3.27
   H2O + Phosphatidylglycerophosphate dioctadecanoyl → Phosphate + H+ + Phosphatidylglycerol dioctadecanoyl  (cytosol_0)
   Genes: fig|2848143.3.peg.1586 or fig|2848143.3.peg.705

170. stearoyl-cardiolipin synthase (rxn10336_c0)
   2 Phosphatidylglycerol dioctadecanoyl → Glycerol + Stearoylcardiolipin (B. subtilis)  (cytosol_0)
   Genes: unknown gene

171. Lysophospholipase L2 (2-acylglycerophosphotidate, n-C16:0) (rxn08820_c0), EC 3.1.1.5
   H2O + 2-hexadecanoyl-sn-glycerol 3-phosphate ⇌ 2 H+ + Glycerol-3-phosphate + Palmitate  (cytosol_0)
   Genes: fig|2848143.3.peg.2824

172. glycerol-3-phosphate acyltransferase (C14:0) (rxn08547_c0), EC 2.3.1.15
   Glycerol-3-phosphate + Myristoyl-ACP → ACP + 1-tetradecanoyl-sn-glycerol 3-phosphate  (cytosol_0)
   Genes: fig|2848143.3.peg.2584

173. glycerol-3-phosphate acyltransferase (C18:1) (rxn08552_c0), EC 2.3.1.15
   2 H+ + Glycerol-3-phosphate + Octadecenoyl-ACP → ACP + 1-octadec-11-enoyl-sn-glycerol 3-phosphate  (cytosol_0)
   Genes: fig|2848143.3.peg.2584

174. Phosphatidylglycerol synthase (n-C14:1) (rxn09110_c0), EC 2.7.8.5
   Glycerol-3-phosphate + CDP-1,2-ditetradec-7-enoylglycerol ⇌ CMP + Phosphatidylglycerophosphate ditetradec-7-enoyl  (cytosol_0)
   Genes: fig|2848143.3.peg.90

175. phosphatidylglycerol phosphate phosphatase (n-C14:1) (rxn09103_c0), EC 3.1.3.27
   H2O + Phosphatidylglycerophosphate ditetradec-7-enoyl → Phosphate + H+ + Phosphatidylglycerol ditetradec-7-enoyl  (cytosol_0)
   Genes: fig|2848143.3.peg.1586 or fig|2848143.3.peg.705

176. Lysophospholipase L2 (2-acylglycerophosphotidate, n-C14:0) (rxn08818_c0), EC 3.1.1.5
   H2O + 2-tetradecanoyl-sn-glycerol 3-phosphate ⇌ 2 H+ + Glycerol-3-phosphate + Myristic acid  (cytosol_0)
   Genes: fig|2848143.3.peg.2824

177. glycerol-3-phosphate acyltransferase (C14:1) (rxn08548_c0), EC 2.3.1.15
   2 H+ + Glycerol-3-phosphate + Tetradecenoyl-ACP → ACP + 1-tetradec-7-enoyl-sn-glycerol 3-phosphate  (cytosol_0)
   Genes: fig|2848143.3.peg.2584

178. Lysophospholipase L1 (2-acylglycerophosphotidate, n-C14:1) (periplasm) (rxn08798_c0), EC 3.1.1.5
   H2O + 1-tetradec-7-enoyl-sn-glycerol 3-phosphate → 2 H+ + Glycerol-3-phosphate + tetradecenoate  (cytosol_0)
   Genes: fig|2848143.3.peg.2824

179. glycerol 3 phosphate acyl coa acyltransferase 16 0 (rxn10202_c0), EC 2.3.1.15
   H+ + Glycerol-3-phosphate + Palmitoyl-CoA → CoA + 1-hexadecanoyl-sn-glycerol 3-phosphate  (cytosol_0)
   Genes: fig|2848143.3.peg.2584

180. Phosphatidylglycerol synthase (n-C14:0) (rxn09109_c0), EC 2.7.8.5
   Glycerol-3-phosphate + CDP-1,2-ditetradecanoylglycerol ⇌ CMP + Phosphatidylglycerophosphate ditetradecanoyl  (cytosol_0)
   Genes: fig|2848143.3.peg.90

181. phosphatidylglycerol phosphate phosphatase (n-C14:0) (rxn09102_c0), EC 3.1.3.27
   H2O + Phosphatidylglycerophosphate ditetradecanoyl → Phosphate + H+ + Phosphatidylglycerol ditetradecanoyl  (cytosol_0)
   Genes: fig|2848143.3.peg.1586 or fig|2848143.3.peg.705

182. glycerol-3-phosphate acyltransferase (C16:1) (rxn08550_c0), EC 2.3.1.15
   2 H+ + Glycerol-3-phosphate + Hexadecenoyl-ACP → ACP + 1-hexadec-9-enoyl-sn-glycerol 3-phosphate  (cytosol_0)
   Genes: fig|2848143.3.peg.2584

183. Lysophospholipase L1 (2-acylglycerophosphotidate, n-C16:1) (periplasm) (rxn08800_c0), EC 3.1.1.5
   H2O + 1-hexadec-9-enoyl-sn-glycerol 3-phosphate ⇌ 2 H+ + Glycerol-3-phosphate + hexadecenoate  (cytosol_0)
   Genes: fig|2848143.3.peg.2824

184. glycerol-3-phosphate acyltransferase (C16:0) (rxn08549_c0), EC 2.3.1.15
   2 H+ + Glycerol-3-phosphate + Palmitoyl-ACP → ACP + 1-hexadecanoyl-sn-glycerol 3-phosphate  (cytosol_0)
   Genes: fig|2848143.3.peg.2584

185. isotetradecanoyl-CDPdiacylglycerol:sn-glycerol-3-phosphate 3-phosphatidyltransferase (rxn10261_c0), EC 2.7.8.5
   Glycerol-3-phosphate + CDP-1,2-diisotetradecanoylglycerol ⇌ CMP + Diisotetradecanoylphosphatidylglycerophosphate  (cytosol_0)
   Genes: fig|2848143.3.peg.90

186. isotetradecanoyl-Phosphatidylglycerophosphate phosphohydrolase (rxn10267_c0), EC 3.1.3.27
   H2O + Diisotetradecanoylphosphatidylglycerophosphate → Phosphate + H+ + Diisotetradecanoylphosphatidylglycerol  (cytosol_0)
   Genes: fig|2848143.3.peg.1586 or fig|2848143.3.peg.705

187. Phosphatidylglycerol synthase (n-C12:0) (rxn09108_c0), EC 2.7.8.5
   Glycerol-3-phosphate + CDP-1,2-didodecanoylglycerol ⇌ CMP + Phosphatidylglycerophosphate didodecanoyl  (cytosol_0)
   Genes: fig|2848143.3.peg.90

188. phosphatidylglycerol phosphate phosphatase (n-C14:0) (rxn09101_c0), EC 3.1.3.27
   H2O + Phosphatidylglycerophosphate didodecanoyl → Phosphate + H+ + Phosphatidylglycerol didodecanoyl  (cytosol_0)
   Genes: fig|2848143.3.peg.1586 or fig|2848143.3.peg.705

189. Phosphatidylglycerol synthase (n-C16:1) (rxn09112_c0), EC 2.7.8.5
   Glycerol-3-phosphate + CDP-1,2-dihexadec-9-enoylglycerol ⇌ CMP + Phosphatidylglycerophosphate dihexadec-9-enoyl  (cytosol_0)
   Genes: fig|2848143.3.peg.90

190. phosphatidylglycerol phosphate phosphatase (n-C16:1) (rxn09105_c0), EC 3.1.3.27
   H2O + Phosphatidylglycerophosphate dihexadec-9-enoyl → Phosphate + H+ + Phosphatidylglycerol dihexadec-9-enoyl  (cytosol_0)
   Genes: fig|2848143.3.peg.1586 or fig|2848143.3.peg.705

191. Lysophospholipase L1 (2-acylglycerophosphoethanolamine, n-C16:1) (periplasm) (rxn08807_c0), EC 3.1.1.5
   H2O + 1-Acyl-sn-glycero-3-phosphoethanolamine hexadec-9-enoyl ⇌ H+ + Glycerophosphoethanolamine + hexadecenoate  (cytosol_0)
   Genes: fig|2848143.3.peg.2824

192. Lysophospholipase L2 (2-acylglycerophosphoethanolamine, n-C12:0) (rxn08838_c0), EC 3.1.1.5
   H2O + 2-Acyl-sn-glycero-3-phosphoethanolamine dodecanoyl ⇌ H+ + Glycerophosphoethanolamine + ddca  (cytosol_0)
   Genes: fig|2848143.3.peg.2824

193. Lysophospholipase L1 (2-acylglycerophosphoethanolamine, n-C18:1) (periplasm) (rxn08809_c0), EC 3.1.1.5
   H2O + L-2-Lysophosphatidylethanolamine ⇌ H+ + Glycerophosphoethanolamine + octadecenoate  (cytosol_0)
   Genes: fig|2848143.3.peg.2824

194. Lysophospholipase L2 (2-acylglycerophosphoethanolamine, n-C16:0) (rxn08841_c0), EC 3.1.1.5
   H2O + 2-Acyl-sn-glycero-3-phosphoethanolamine (n-C16:0) ⇌ H+ + Palmitate + Glycerophosphoethanolamine  (cytosol_0)
   Genes: fig|2848143.3.peg.2824

195. Lysophospholipase L1 (2-acylglycerophosphoglycerol, n-C16:0) (periplasm) (rxn08813_c0), EC 3.1.1.5
   H2O + 1-Acyl-sn-glycero-3-phosphoglycerol hexadecanoyl ⇌ H+ + Palmitate + Glycerophosphoglycerol  (cytosol_0)
   Genes: fig|2848143.3.peg.2824

196. Lysophospholipase L2 (2-acylglycerophosphoglycerol, n-C16:0) (rxn08848_c0), EC 3.1.1.5
   H2O + 2-Acyl-sn-glycero-3-phosphoglycerol hexadecanoyl ⇌ H+ + Palmitate + Glycerophosphoglycerol  (cytosol_0)
   Genes: fig|2848143.3.peg.2824

197. Lysophospholipase L1 (2-acylglycerophosphoethanolamine, n-C16:0) (periplasm) (rxn08806_c0), EC 3.1.1.5
   H2O + 1-Acyl-sn-glycero-3-phosphoethanolamine hexadecanoyl ⇌ H+ + Palmitate + Glycerophosphoethanolamine  (cytosol_0)
   Genes: fig|2848143.3.peg.2824

198. Lysophospholipase L2 (2-acylglycerophosphoethanolamine, n-C18:1) (rxn08844_c0), EC 3.1.1.5
   H2O + 2-Acyl-sn-glycero-3-phosphoethanolamine octadec-11-enoyl ⇌ H+ + Glycerophosphoethanolamine + octadecenoate  (cytosol_0)
   Genes: fig|2848143.3.peg.2824

199. Lysophospholipase L2 (2-acylglycerophosphoethanolamine, n-C14:0) (rxn08839_c0), EC 3.1.1.5
   H2O + 2-Acyl-sn-glycero-3-phosphoethanolamine tetradecanoyl ⇌ H+ + Glycerophosphoethanolamine + Myristic acid  (cytosol_0)
   Genes: fig|2848143.3.peg.2824

200. Lysophospholipase L2 (2-acylglycerophosphoethanolamine, n-C18:0) (rxn08843_c0), EC 3.1.1.5
   H2O + 2-Acyl-sn-glycero-3-phosphoethanolamine (n-C18:0) ⇌ H+ + Glycerophosphoethanolamine + ocdca  (cytosol_0)
   Genes: fig|2848143.3.peg.2824

201. Lysophospholipase L1 (2-acylglycerophosphoethanolamine, n-C14:0) (periplasm) (rxn08804_c0), EC 3.1.1.5
   H2O + 1-Acyl-sn-glycero-3-phosphoethanolamine tetradecanoyl ⇌ H+ + Glycerophosphoethanolamine + Myristic acid  (cytosol_0)
   Genes: fig|2848143.3.peg.2824

202. Lysophospholipase L1 (2-acylglycerophosphoethanolamine, n-C12:0) (periplasm) (rxn08803_c0), EC 3.1.1.5
   H2O + 1-Acyl-sn-glycero-3-phosphoethanolamine dodecanoyl ⇌ H+ + Glycerophosphoethanolamine + ddca  (cytosol_0)
   Genes: fig|2848143.3.peg.2824

203. Lysophospholipase L1 (2-acylglycerophosphoethanolamine, n-C14:1) (periplasm) (rxn08805_c0), EC 3.1.1.5
   H2O + 1-Acyl-sn-glycero-3-phosphoethanolamine tetradec-7-enoyl ⇌ H+ + Glycerophosphoethanolamine + tetradecenoate  (cytosol_0)
   Genes: fig|2848143.3.peg.2824

204. Lysophospholipase L2 (2-acylglycerophosphoethanolamine, n-C16:1) (rxn08842_c0), EC 3.1.1.5
   H2O + 2-Acyl-sn-glycero-3-phosphoethanolamine hexadec-9-enoyl ⇌ H+ + Glycerophosphoethanolamine + hexadecenoate  (cytosol_0)
   Genes: fig|2848143.3.peg.2824

205. Lysophospholipase L1 (2-acylglycerophosphoglycerol, n-C16:1) (periplasm) (rxn08814_c0), EC 3.1.1.5
   H2O + 1-Acyl-sn-glycero-3-phosphoglycerol hexadec-9-enoyl ⇌ H+ + Glycerophosphoglycerol + hexadecenoate  (cytosol_0)
   Genes: fig|2848143.3.peg.2824

206. Glycerophosphodiester phosphodiesterase (Glycerophosphoglycerol) (rxn08669_c0), EC 3.1.4.46
   H2O + Glycerophosphoglycerol → H+ + Glycerol-3-phosphate + Glycerol  (cytosol_0)
   Genes: fig|2848143.3.peg.3286

207. Lysophospholipase L2 (2-acylglycerophosphoglycerol, n-C12:0) (rxn08845_c0), EC 3.1.1.5
   H2O + 2-Acyl-sn-glycero-3-phosphoglycerol dodecanoyl ⇌ H+ + ddca + Glycerophosphoglycerol  (cytosol_0)
   Genes: fig|2848143.3.peg.2824

208. Lysophospholipase L1 (2-acylglycerophosphoglycerol, n-C12:0) (periplasm) (rxn08810_c0), EC 3.1.1.5
   H2O + 1-Acyl-sn-glycero-3-phosphoglycerol dodecanoyl ⇌ H+ + ddca + Glycerophosphoglycerol  (cytosol_0)
   Genes: fig|2848143.3.peg.2824

209. Lysophospholipase L1 (2-acylglycerophosphoglycerol, n-C18:0) (periplasm) (rxn08815_c0), EC 3.1.1.5
   H2O + 1-Acyl-sn-glycero-3-phosphoglycerol octadecanoyl ⇌ H+ + ocdca + Glycerophosphoglycerol  (cytosol_0)
   Genes: fig|2848143.3.peg.2824

210. Lysophospholipase L2 (2-acylglycerophosphoglycerol, n-C18:0) (rxn08850_c0), EC 3.1.1.5
   H2O + 2-Acyl-sn-glycero-3-phosphoglycerol octadecanoyl ⇌ H+ + ocdca + Glycerophosphoglycerol  (cytosol_0)
   Genes: fig|2848143.3.peg.2824

211. Phospholipase A1 (phosphatidate, n-C18:0) (periplasm) (rxn09128_c0), EC 3.1.1.32
   2-octadecanoyl-sn-glycerol 3-phosphate + ocdca + H+ → 1,2-dioctadecanoyl-sn-glycerol 3-phosphate + H2O  (cytosol_0)
   Genes: unknown gene

212. CDP-diacylglycerol synthetase (n-C18:0) (rxn08311_c0), EC 2.7.7.41
   CTP + 1,2-dioctadecanoyl-sn-glycerol 3-phosphate ⇌ PPi + H+ + CDP-1,2-dioctadecanoylglycerol  (cytosol_0)
   Genes: fig|2848143.3.peg.1880

213. Phosphatidylserine syntase (n-C18:0) (rxn09210_c0), EC 2.7.8.8
   L-Serine + CDP-1,2-dioctadecanoylglycerol → CMP + 2 H+ + phosphatidylserine dioctadecanoyl  (cytosol_0)
   Genes: fig|2848143.3.peg.4224

214. Phosphatidylserine decarboxylase (n-C18:0) (rxn09202_c0), EC 4.1.1.65
   2 H+ + phosphatidylserine dioctadecanoyl ⇌ CO2 + phosphatidylethanolamine dioctadecanoyl  (cytosol_0)
   Genes: fig|2848143.3.peg.2380

215. CDP-Diacylglycerol pyrophostatase (n-C18:0) (rxn08204_c0), EC 3.6.1.26
   H2O + CDP-1,2-dioctadecanoylglycerol → CMP + H+ + 1,2-dioctadecanoyl-sn-glycerol 3-phosphate  (cytosol_0)
   Genes: fig|2848143.3.peg.2715

216. diacylglycerol kinase (n-C18:0) (rxn08299_c0), EC 2.7.1.107
   ATP + 1,2-Diacyl-sn-glycerol dioctadecanoyl ⇌ ADP + 1,2-dioctadecanoyl-sn-glycerol 3-phosphate  (cytosol_0)
   Genes: fig|2848143.3.peg.2583

217. Lysophospholipase L1 (2-acylglycerophosphoglycerol, n-C14:1) (periplasm) (rxn08812_c0), EC 3.1.1.5
   H2O + 1-Acyl-sn-glycero-3-phosphoglycerol tetradec-7-enoyl ⇌ H+ + Glycerophosphoglycerol + tetradecenoate  (cytosol_0)
   Genes: fig|2848143.3.peg.2824

218. Lysophospholipase L2 (2-acylglycerophosphoglycerol, n-C14:0) (rxn08846_c0), EC 3.1.1.5
   H2O + 2-Acyl-sn-glycero-3-phosphoglycerol tetradecanoyl ⇌ H+ + Glycerophosphoglycerol + Myristic acid  (cytosol_0)
   Genes: fig|2848143.3.peg.2824

219. Lysophospholipase L2 (2-acylglycerophosphoglycerol, n-C18:1) (rxn08851_c0), EC 3.1.1.5
   H2O + 2-Acyl-sn-glycero-3-phosphoglycerol octadec-11-enoyl ⇌ H+ + Glycerophosphoglycerol + octadecenoate  (cytosol_0)
   Genes: fig|2848143.3.peg.2824

220. Lysophospholipase L1 (2-acylglycerophosphoglycerol, n-C14:0) (periplasm) (rxn08811_c0), EC 3.1.1.5
   H2O + 1-Acyl-sn-glycero-3-phosphoglycerol tetradecanoyl ⇌ H+ + Glycerophosphoglycerol + Myristic acid  (cytosol_0)
   Genes: fig|2848143.3.peg.2824

221. Lysophospholipase L1 (2-acylglycerophosphoglycerol, n-C18:1) (periplasm) (rxn08816_c0), EC 3.1.1.5
   H2O + 1-Acyl-sn-glycero-3-phosphoglycerol octadec-11-enoyl ⇌ H+ + Glycerophosphoglycerol + octadecenoate  (cytosol_0)
   Genes: fig|2848143.3.peg.2824

222. Lysophospholipase L2 (2-acylglycerophosphoglycerol, n-C16:1) (rxn08849_c0), EC 3.1.1.5
   H2O + 2-Acyl-sn-glycero-3-phosphoglycerol hexadec-9-enoyl ⇌ H+ + Glycerophosphoglycerol + hexadecenoate  (cytosol_0)
   Genes: fig|2848143.3.peg.2824

223. fatty-acid--CoA ligase (hexadecenoate), peroxisomal (rxn09450_c0)
   ATP + CoA + hexadecenoate → PPi + AMP + Hexadecenoyl-CoA  (cytosol_0)
   Genes: fig|2848143.3.peg.203

224. fatty-acid--CoA ligase (octadecenoate) (rxn09448_c0)
   ATP + CoA + octadecenoate → PPi + AMP + Octadecenoyl-CoA  (cytosol_0)
   Genes: fig|2848143.3.peg.203

225. DNA replication (rxn13783_c0)
   → DNA replication  (cytosol_0)
   Genes: unknown gene and fig|2848143.3.peg.949 and unknown gene and fig|2848143.3.peg.2940 and unknown gene and fig|2848143.3.peg.2835 and (fig|2848143.3.peg.5019 or fig|2848143.3.peg.5011 or fig|2848143.3.peg.2495 or fig|2848143.3.peg.5020) and fig|2848143.3.peg.2942 and unknown genes and fig|2848143.3.peg.1532 and fig|2848143.3.peg.4547 and fig|2848143.3.peg.2939 and fig|2848143.3.peg.1871 and unknown genes and fig|2848143.3.peg.2698 and unknown gene and fig|2848143.3.peg.712 and fig|2848143.3.peg.1387

226. ATP:guanidinoethyyl-methyl-phosphate phosphotransferase (rxn03046_c0), EC 2.7.3.7
   ATP + Guanidinoethyl methyl phosphate ⇌ ADP + H+ + N'-Phosphoguanidinoethyl methyl phosphate  (cytosol_0)
   Genes: fig|2848143.3.peg.4310

227. Sulfate adenyltransferase (rxn09240_c0)
   H2O + ATP + GTP + Sulfate ⇌ Phosphate + PPi + GDP + H+ + APS  (cytosol_0)
   Genes: fig|2848143.3.peg.4019 and fig|2848143.3.peg.4020

228. AMP sulfite thioredoxin disulfide oxidoreductaseadenosine 5 phosphosulfate forming (rxn05256_c0), EC 1.8.4.10
   APS + trdrd → AMP + H+ + Sulfite + trdox  (cytosol_0)
   Genes: fig|2848143.3.peg.4015 and unknown gene

229. O-Succinylbenzoyl-CoA 1,4-dihydroxy-2-naphthoate-lyase (rxn02898_c0), EC 4.1.3.36
   Succinylbenzoyl-CoA → CoA + 1-4-Dihydroxy-2-naphthoate  (cytosol_0)
   Genes: fig|2848143.3.peg.4512

230. ATP:D-ribose-5-phosphate 1-phosphotransferase (rxn00771_c0), EC 2.7.1.18
   ATP + H+ + ribose-5-phosphate ⇌ ADP + Ribose 1,5-bisphosphate  (cytosol_0)
   Genes: fig|2848143.3.peg.753

231. succinate dehyrdogenase (rxn10126_c0)
   FADH2 + Ubiquinone-8 → FAD + H+ + Ubiquinol-8  (cytosol_0)
   Genes: (fig|2848143.3.peg.1305 and (fig|2848143.3.peg.1306 or fig|2848143.3.peg.2334)) or fig|2848143.3.peg.1308 or fig|2848143.3.peg.1307

232. rxn03463 (rxn03463_c0), EC 2.4.99.8
   CMP-N-acetylneuraminate + GT1a ⇌ CMP + H+ + GQ1  (cytosol_0)
   Genes: fig|2848143.3.peg.1583

233. Lactose galactohydrolase (rxn00816_c0), EC 3.2.1.108, 3.2.1.23
   H2O + LACT ⇌ D-Glucose + Galactose  (cytosol_0)
   Genes: fig|2848143.3.peg.1652 or fig|2848143.3.peg.1652

234. D-Glucose-1-phosphate:D-glucose-1-phosphate 6-phosphotransferase (rxn00013_c0), EC 2.7.1.41
   2 H+ + 2 Glucose-1-phosphate ⇌ D-Glucose + D-glucose-1,6-biphosphate  (cytosol_0)
   Genes: fig|2848143.3.peg.3192

235. D glucose aldose ketose isomerase (rxn00223_c0), EC 5.3.1.5
   D-Glucose ⇌ D-Fructose  (cytosol_0)
   Genes: fig|2848143.3.peg.3140 or fig|2848143.3.peg.2601

236. ATP:D-fructose 6-phosphotransferase (rxn00547_c0), EC 2.7.1.1, 2.7.1.4
   ATP + D-Fructose ⇌ ADP + H+ + D-fructose-6-phosphate  (cytosol_0)
   Genes: fig|2848143.3.peg.4427

237. ADP:D-fructose-6-phosphate 1-phosphotransferase (rxn04043_c0), EC 2.7.1.146
   ADP + D-fructose-6-phosphate ⇌ AMP + 2 H+ + D-fructose-1,6-bisphosphate  (cytosol_0)
   Genes: fig|2848143.3.peg.2888

238. D-Mannitol-1-phosphate:NAD+ 5-oxidoreductase (rxn00546_c0), EC 1.1.1.17
   NAD + D-mannitol-1-phosphate ⇌ NADH + H+ + D-fructose-6-phosphate  (cytosol_0)
   Genes: fig|2848143.3.peg.3101 or fig|2848143.3.peg.3101

239. D mannose 6 phosphate aldose ketose isomerase (rxn00559_c0), EC 5.3.1.8
   D-mannose-6-phosphate ⇌ D-fructose-6-phosphate  (cytosol_0)
   Genes: fig|2848143.3.peg.404

240. D glucose 6 phosphate aldose ketose isomerase (rxn00558_c0), EC 5.3.1.9
   D-glucose-6-phosphate ⇌ D-fructose-6-phosphate  (cytosol_0)
   Genes: fig|2848143.3.peg.2601

241. beta D fructose 2 6 bisphosphate 2 phosphohydrolase (rxn00550_c0), EC 3.1.3.46
   H2O + D-Fructose 2,6-bisphosphate ⇌ Phosphate + 2 H+ + D-fructose-6-phosphate  (cytosol_0)
   Genes: fig|2848143.3.peg.2691 or fig|2848143.3.peg.2688 or fig|2848143.3.peg.1522 or fig|2848143.3.peg.2690

242. Amylomaltase (maltohexaose) (rxn08129_c0), EC 2.4.1.25
   Maltose + Maltohexaose ⇌ D-Glucose + Maltoheptaose  (cytosol_0)
   Genes: fig|2848143.3.peg.3325

243. Maltodextrin phosphorylase (maltoheptaose) (rxn08943_c0)
   Phosphate + Maltoheptaose ⇌ Glucose-1-phosphate + Maltohexaose  (cytosol_0)
   Genes: fig|2848143.3.peg.3324

244. Maltodextrin phosphorylase (maltopentaose) (rxn08941_c0)
   Phosphate + Maltopentaose ⇌ Glucose-1-phosphate + Maltotetraose  (cytosol_0)
   Genes: fig|2848143.3.peg.3324

245. 1 4 alpha glucan branching enzyme (rxn05740_c0)
   Phosphate + Glycogen ⇌ Glucose-1-phosphate + glycogen(n-1)  (cytosol_0)
   Genes: fig|2848143.3.peg.3324 or fig|2848143.3.peg.3304

246. Maltodextrin phosphorylase (maltohexaose) (rxn08942_c0)
   Phosphate + Maltohexaose ⇌ Glucose-1-phosphate + Maltopentaose  (cytosol_0)
   Genes: fig|2848143.3.peg.3324

247. glycogen synthase (ADPGlc) (rxn08615_c0), EC 2.4.1.21
   ADPglucose + glycogen(n-1) ⇌ ADP + Glycogen  (cytosol_0)
   Genes: fig|2848143.3.peg.3303

248. Gal beta1 3GalNAc beta1 4Gal beta1 4Glc beta1 1Cer galactohydrolase (rxn03462_c0), EC 3.2.1.23
   H2O + GA1 ⇌ Galactose + GA2  (cytosol_0)
   Genes: fig|2848143.3.peg.1652

249. ATP:nucleoside-phosphate phosphotransferase (rxn05814_c0), EC 2.7.4.4
   ATP + Nucleoside phosphate ⇌ ADP + NDP  (cytosol_0)
   Genes: fig|2848143.3.peg.3053

250. Methyltransferase (rxn11944_c0), EC 2.1.1.-
   S-Adenosyl-L-methionine + Tetrahydropteroyltri-L-glutamate → S-Adenosyl-homocysteine + H+ + 5-Methyltetrahydropteroyltri-L-glutamate  (cytosol_0)
   Genes: fig|2848143.3.peg.2821

251. diacylglycerol kinase (n-C14:1) (rxn08296_c0), EC 2.7.1.107
   ATP + 1,2-Diacyl-sn-glycerol ditetradec-7-enoyl ⇌ ADP + 1,2-ditetradec-7-enoyl-sn-glycerol 3-phosphate  (cytosol_0)
   Genes: fig|2848143.3.peg.2583

252. CDP-diacylglycerol synthetase (n-C14:1) (rxn08308_c0), EC 2.7.7.41
   CTP + 1,2-ditetradec-7-enoyl-sn-glycerol 3-phosphate ⇌ PPi + H+ + CDP-1,2-ditetradec-7-enoylglycerol  (cytosol_0)
   Genes: fig|2848143.3.peg.1880

253. CDP-Diacylglycerol pyrophostatase (n-C14:1) (rxn08201_c0), EC 3.6.1.26
   H2O + CDP-1,2-ditetradec-7-enoylglycerol → CMP + H+ + 1,2-ditetradec-7-enoyl-sn-glycerol 3-phosphate  (cytosol_0)
   Genes: fig|2848143.3.peg.2715

254. Phosphatidylserine syntase (n-C14:1) (rxn09207_c0), EC 2.7.8.8
   L-Serine + CDP-1,2-ditetradec-7-enoylglycerol → CMP + 2 H+ + phosphatidylserine ditetradec-7-enoyl  (cytosol_0)
   Genes: fig|2848143.3.peg.4224

255. Phosphatidylserine decarboxylase (n-C14:1) (rxn09199_c0), EC 4.1.1.65
   2 H+ + phosphatidylserine ditetradec-7-enoyl ⇌ CO2 + phosphatidylethanolamine ditetradec-7-enoyl  (cytosol_0)
   Genes: fig|2848143.3.peg.2380

256. Formate:dihydrofolate ligase (ADP-forming) (rxn01604_c0), EC 6.3.4.17
   ATP + Formate + Dihydrofolate ⇌ ADP + Phosphate + 10-Formyldihydrofolate  (cytosol_0)
   Genes: fig|2848143.3.peg.1558

257. O3 acetyl L serine thiosulfate 2 amino 2 carboxyethyltransferase reducing L cysteine forming (rxn05733_c0), EC 2.5.1.47, 2.5.1.49
   H2S2O3 + O-Acetyl-L-serine + trdrd → Acetate + H+ + Sulfite + L-Cysteine + trdox  (cytosol_0)
   Genes: fig|2848143.3.peg.4376

258. Spermidine acetyltransferase (N8) (rxn09265_c0), EC 2.3.1.57
   Acetyl-CoA + Spermidine → CoA + H+ + N8-Acetylspermidine  (cytosol_0)
   Genes: fig|2848143.3.peg.433

259. rxn03185 (rxn03185_c0), EC 2.4.99.8
   CMP-N-acetylneuraminate + GD1a ⇌ CMP + H+ + GT1b  (cytosol_0)
   Genes: fig|2848143.3.peg.1583

260. rxn02687 (rxn02687_c0), EC 1.1.1.379, 1.2.1.-
   NAD + (R)-Mandelate ⇌ NADH + H+ + Benzoylformate  (cytosol_0)
   Genes: fig|2848143.3.peg.3298

261. 2-Aryl-2-methylmalonate carboxy-lyase (rxn03509_c0), EC 4.1.1.76
   H+ + 2-Aryl-2-methylmalonate ⇌ CO2 + 2-Arylpropionate  (cytosol_0)
   Genes: fig|2848143.3.peg.4416

262. ATP sedoheptulose 1 phosphotransferase (rxn02703_c0), EC 2.7.1.3
   ATP + Volemulose ⇌ ADP + Sedoheptulose 1-phosphate  (cytosol_0)
   Genes: fig|2848143.3.peg.2653

263. reduced riboflavin NAD plus oxidoreductase (rxn08521_c0), EC 1.5.1.30, 1.5.1.41
   NADH + 2 H+ + Riboflavin ⇌ NAD + Reduced riboflavin  (cytosol_0)
   Genes: fig|2848143.3.peg.1471